# Cardiolipin Biosynthesis CL(11:0/i-13:0/21:0/i-24:0) (SMP0187296)

Organism: Homo sapiens
Category: Metabolite Pathway / Metabolic

## Summary
Cardiolipin (CL) is an important component of the inner mitochondrial membrane where it constitutes about 20% of the total lipid composition. It is essential for the optimal function of numerous enzymes that are involved in mitochondrial energy metabolism (Wikipedia). Cardiolipin biosynthesis occurs mainly in the mitochondria, but there also exists an alternative synthesis route for CDP-diacylglycerol that takes place in the endoplasmic reticulum. This second route may supplement this pathway. All membrane-localized enzymes are coloured dark green in the image. First, dihydroxyacetone phosphate (or glycerone phosphate) from glycolysis is used by the cytosolic enzyme glycerol-3-phosphate dehydrogenase [NAD(+)] to synthesize sn-glycerol 3-phosphate. Second, the mitochondrial outer membrane enzyme glycerol-3-phosphate acyltransferase esterifies an acyl-group to the sn-1 position of sn-glycerol 3-phosphate to form 1-acyl-sn-glycerol 3-phosphate (lysophosphatidic acid or LPA). Third, the enzyme 1-acyl-sn-glycerol-3-phosphate acyltransferase converts LPA into phosphatidic acid (PA or 1,2-diacyl-sn-glycerol 3-phosphate) by esterifying an acyl-group to the sn-2 position of the glycerol backbone. PA is then transferred to the inner mitochondrial membrane to continue cardiolipin synthesis. Fourth, magnesium-dependent phosphatidate cytidylyltransferase catalyzes the conversion of PA into CDP-diacylglycerol. Fifth, CDP-diacylglycerol--glycerol-3-phosphate 3-phosphatidyltransferase synthesizes phosphatidylglycerophosphate (PGP). Sixth, phosphatidylglycerophosphatase and protein-tyrosine phosphatase dephosphorylates PGP to form phosphatidylglycerol (PG). Last, cardiolipin synthase catalyzes the synthesis of cardiolipin by transferring a phosphatidyl group from a second CDP-diacylglycerol to PG. It requires a divalent metal cation cofactor.

## References
PMID 16678169, PMID 21173190, PMID 22409430, PMID 16460752, PMID 24549054, PMID 7772607, PMID 14702039, PMID 17974005